One subsystem of Aliivibrio_sp_A20_bc64_testmultiplegenomes (TheMEMOLab/SalmonMicrobialGenomeAtlas_SMGA), a genome-scale metabolic model of an organism or community that the file does not name: 145 reactions and 218 genes (part 2 of 2).
The model file names no subsystems; reactions are grouped by the subsystem or pathway that their identifiers have in BiGG, VMH, KEGG or MetaCyc, so a group may be only a fragment of its pathway.

reaction | equation | compartment | EC | gene rule | PMID
acetate reversible transport via proton symport | Acetate [extracellular space] + H+ [extracellular space] <-> H+ [cytosol] + Acetate [cytosol] | several | 2.A.1.13.- | Aliivibrio_sp._A20_bc64__testmultiplegenomes.RAST.CDS.2251 | -
D alanine transport via proton symport | D-Alanine [extracellular space] + H+ [extracellular space] <-> H+ [cytosol] + D-Alanine [cytosol] | several | 2.A.3.1.- | Aliivibrio_sp._A20_bc64__testmultiplegenomes.RAST.CDS.1266 or Aliivibrio_sp._A20_bc64__testmultiplegenomes.RAST.CDS.1210 | -
TRANS RXNBWI 115637cemaizeexpASN | L-Asparagine [extracellular space] + H+ [extracellular space] <-> H+ [cytosol] + L-Asparagine [cytosol] | several | - | unknown gene | -
calcium transport inout via proton antiporter | H+ [extracellular space] + Calcium [cytosol] <-> H+ [cytosol] + Calcium [extracellular space] | several | 2.A.19.-.- | Aliivibrio_sp._A20_bc64__testmultiplegenomes.RAST.CDS.1125 | -
Cadmium translocating P type ATPase | ATP [cytosol] + H2O [cytosol] + Cadmium [cytosol] -> H+ [cytosol] + ADP [cytosol] + Phosphate [cytosol] + Cadmium [extracellular space] | several | 3.6.3.3, 3.6.3.46, 3.A.3.-.- | Aliivibrio_sp._A20_bc64__testmultiplegenomes.RAST.CDS.2640 or Aliivibrio_sp._A20_bc64__testmultiplegenomes.RAST.CDS.1787 | -
TRANS RXN 199ce | Cytosine [extracellular space] + H+ [extracellular space] <-> H+ [cytosol] + Cytosine [cytosol] | several | - | Aliivibrio_sp._A20_bc64__testmultiplegenomes.RAST.CDS.200 | -
oligopeptide transporting ATPase | ATP [cytosol] + H2O [cytosol] + Cys Gly [extracellular space] -> H+ [cytosol] + ADP [cytosol] + Phosphate [cytosol] + Cys Gly [cytosol] | several | 3.6.3.23, 3.A.1.5.- | Aliivibrio_sp._A20_bc64__testmultiplegenomes.RAST.CDS.776 or Aliivibrio_sp._A20_bc64__testmultiplegenomes.RAST.CDS.773 or Aliivibrio_sp._A20_bc64__testmultiplegenomes.RAST.CDS.772 | -
Transport of dicarboxylates extracellular | Fumarate [extracellular space] + H+ [extracellular space] <-> H+ [cytosol] + Fumarate [cytosol] | several | 2.A.56.-.- | (Aliivibrio_sp._A20_bc64__testmultiplegenomes.RAST.CDS.1260 or Aliivibrio_sp._A20_bc64__testmultiplegenomes.RAST.CDS.146) or Aliivibrio_sp._A20_bc64__testmultiplegenomes.RAST.CDS.942 | -
D galactose transport in via proton symport | D-Galactose [extracellular space] + H+ [extracellular space] <-> H+ [cytosol] + D-Galactose [cytosol] | several | - | Aliivibrio_sp._A20_bc64__testmultiplegenomes.RAST.CDS.2741 | -
TRANS RXNBWI 115531ce | Glycerol 3-phosphate [extracellular space] + H+ [extracellular space] <-> H+ [cytosol] + Glycerol 3-phosphate [cytosol] | several | - | Aliivibrio_sp._A20_bc64__testmultiplegenomes.RAST.CDS.1820 | -
TRANS RXNBWI 115637cemaizeexpGLY | Glycine [extracellular space] + H+ [extracellular space] <-> H+ [cytosol] + Glycine [cytosol] | several | 2.A.3.1.- | unknown gene | -
Maltose permease MAL31 | H+ [extracellular space] + L-Malate [extracellular space] <-> H+ [cytosol] + L-Malate [cytosol] | several | 2.A.56.-.- | (Aliivibrio_sp._A20_bc64__testmultiplegenomes.RAST.CDS.146 or Aliivibrio_sp._A20_bc64__testmultiplegenomes.RAST.CDS.1260) or Aliivibrio_sp._A20_bc64__testmultiplegenomes.RAST.CDS.942 | -
ATP phosphohydrolase disaccharide importing | ATP [cytosol] + H2O [cytosol] + Maltotriose [extracellular space] -> H+ [cytosol] + ADP [cytosol] + Phosphate [cytosol] + Maltotriose [cytosol] | several | 3.6.3.18 | (Aliivibrio_sp._A20_bc64__testmultiplegenomes.RAST.CDS.1029 or Aliivibrio_sp._A20_bc64__testmultiplegenomes.RAST.CDS.3792) or (Aliivibrio_sp._A20_bc64__testmultiplegenomes.RAST.CDS.4129 or Aliivibrio_sp._A20_bc64__testmultiplegenomes.RAST.CDS.4044 or Aliivibrio_sp._A20_bc64__testmultiplegenomes.RAST.CDS.3827 or Aliivibrio_sp._A20_bc64__testmultiplegenomes.RAST.CDS.3789) | -
TRANS RXNAVI 26524cebrachyexpMELIBIOSE | H+ [extracellular space] + Melibiose [extracellular space] <-> H+ [cytosol] + Melibiose [cytosol] | several | - | Aliivibrio_sp._A20_bc64__testmultiplegenomes.RAST.CDS.1824 | -
L methionine S oxide transport via ABC system | ATP [cytosol] + H2O [cytosol] + L-Methionine Sulfoxide [extracellular space] -> H+ [cytosol] + ADP [cytosol] + Phosphate [cytosol] + L-Methionine Sulfoxide [cytosol] | several | - | Aliivibrio_sp._A20_bc64__testmultiplegenomes.RAST.CDS.44 and Aliivibrio_sp._A20_bc64__testmultiplegenomes.RAST.CDS.45 | -
L methionine R oxide transport via ABC system | ATP [cytosol] + H2O [cytosol] + L-methionine-R-sulfoxide [extracellular space] -> H+ [cytosol] + ADP [cytosol] + Phosphate [cytosol] + L-methionine-R-sulfoxide [cytosol] | several | - | Aliivibrio_sp._A20_bc64__testmultiplegenomes.RAST.CDS.45 and Aliivibrio_sp._A20_bc64__testmultiplegenomes.RAST.CDS.44 | -
manganese transport in via proton symport | H+ [extracellular space] + Manganese [extracellular space] -> H+ [cytosol] + Manganese [cytosol] | several | 2.A.55.-.- | unknown gene | -
riboflavin transport in via proton symport | H+ [extracellular space] + Riboflavin [extracellular space] <-> H+ [cytosol] + Riboflavin [cytosol] | several | - | unknown gene | -
Transport of succinate extracellular | H+ [extracellular space] + Succinate [extracellular space] <-> H+ [cytosol] + Succinate [cytosol] | several | 2.A.56.-.- | Aliivibrio_sp._A20_bc64__testmultiplegenomes.RAST.CDS.2251 or (Aliivibrio_sp._A20_bc64__testmultiplegenomes.RAST.CDS.146 or Aliivibrio_sp._A20_bc64__testmultiplegenomes.RAST.CDS.1260) or Aliivibrio_sp._A20_bc64__testmultiplegenomes.RAST.CDS.942 | -
TRANS RXNBWI 115637cemaizeexpTRP | H+ [extracellular space] + L-Tryptophan [extracellular space] <-> H+ [cytosol] + L-Tryptophan [cytosol] | several | 2.A.3.1.- | unknown gene | -
TRANS RXNBWI 115637cemaizeexpVAL | H+ [extracellular space] + L-Valine [extracellular space] <-> H+ [cytosol] + L-Valine [cytosol] | several | - | unknown gene | -
Transport of putrescine extracellular | H+ [extracellular space] + Putrescine [extracellular space] -> H+ [cytosol] + Putrescine [cytosol] | several | - | Aliivibrio_sp._A20_bc64__testmultiplegenomes.RAST.CDS.2975 | -
Adenosylcobalamin transport via ABC system periplasm | ATP [cytosol] + H2O [cytosol] + Adenosylcobalamin [extracellular space] -> H+ [cytosol] + ADP [cytosol] + Phosphate [cytosol] + Adenosylcobalamin [cytosol] | several | 3.6.3.33 | Aliivibrio_sp._A20_bc64__testmultiplegenomes.RAST.CDS.2989 | -
D alanyl D alanine DalaDala transport via ABC system periplasm | ATP [cytosol] + H2O [cytosol] + D-Alanyl-D-alanine [extracellular space] -> H+ [cytosol] + ADP [cytosol] + Phosphate [cytosol] + D-Alanyl-D-alanine [cytosol] | several | 3.6.3.23 | Aliivibrio_sp._A20_bc64__testmultiplegenomes.RAST.CDS.776 or Aliivibrio_sp._A20_bc64__testmultiplegenomes.RAST.CDS.773 or Aliivibrio_sp._A20_bc64__testmultiplegenomes.RAST.CDS.772 | -
ABC 5 RXNcp | ATP [cytosol] + H2O [cytosol] + Cob(I)alamin [extracellular space] -> H+ [cytosol] + ADP [cytosol] + Phosphate [cytosol] + Cob(I)alamin [cytosol] | several | 3.6.3.33 | Aliivibrio_sp._A20_bc64__testmultiplegenomes.RAST.CDS.861 or Aliivibrio_sp._A20_bc64__testmultiplegenomes.RAST.CDS.2989 | -
TRANS RXN 99cp | Choline [extracellular space] + H+ [extracellular space] <-> H+ [cytosol] + Choline [cytosol] | several | - | (Aliivibrio_sp._A20_bc64__testmultiplegenomes.RAST.CDS.777 or Aliivibrio_sp._A20_bc64__testmultiplegenomes.RAST.CDS.3767 or Aliivibrio_sp._A20_bc64__testmultiplegenomes.RAST.CDS.2274) or (Aliivibrio_sp._A20_bc64__testmultiplegenomes.RAST.CDS.2282 or Aliivibrio_sp._A20_bc64__testmultiplegenomes.RAST.CDS.1952 or Aliivibrio_sp._A20_bc64__testmultiplegenomes.RAST.CDS.36) | -
Chlorideproton antiport | H+ [cytosol] + 2 Chloride [extracellular space] <-> H+ [extracellular space] + 2 Chloride [cytosol] | several | - | Aliivibrio_sp._A20_bc64__testmultiplegenomes.RAST.CDS.1500 | -
cobalt Co plus 2 transport out via proton antiport periplasm | H+ [cytosol] + Co2+ [extracellular space] -> H+ [extracellular space] + Co2+ [cytosol] | several | - | unknown gene | -
L carnitine outward transport H plus antiport | L-Carnitine [extracellular space] + H+ [extracellular space] <-> H+ [cytosol] + L-Carnitine [cytosol] | several | - | Aliivibrio_sp._A20_bc64__testmultiplegenomes.RAST.CDS.2282 or Aliivibrio_sp._A20_bc64__testmultiplegenomes.RAST.CDS.36 or Aliivibrio_sp._A20_bc64__testmultiplegenomes.RAST.CDS.1952 | -
ethanol transport via diffusion extracellular to periplasm | Ethanol [cytosol] -> Ethanol [extracellular space] | several | - | unknown gene | -
iron II transport via diffusion extracellular to periplasm | Fe2+ [cytosol] <-> Fe2+ [extracellular space] | several | - | Aliivibrio_sp._A20_bc64__testmultiplegenomes.RAST.CDS.2588 or Aliivibrio_sp._A20_bc64__testmultiplegenomes.RAST.CDS.2587 | -
hydrogen transport via diffusion extracellular to periplasm | Hydrogen [cytosol] <-> Hydrogen [extracellular space] | several | - | unknown gene | -
Mercury Hg plus 2 ABC transporter periplasm | ATP [cytosol] + H2O [cytosol] + Mercury charged 2 [cytosol] -> H+ [cytosol] + ADP [cytosol] + Phosphate [cytosol] + Mercury charged 2 [extracellular space] | several | - | Aliivibrio_sp._A20_bc64__testmultiplegenomes.RAST.CDS.2640 or Aliivibrio_sp._A20_bc64__testmultiplegenomes.RAST.CDS.1787 | -
hydrogenase ubiquinone 8 2 protons periplasm | 2 H+ [cytosol] + Hydrogen [cytosol] + Ubiquinone-8 [cytosol] -> 2 H+ [extracellular space] + Ubiquinol-8 [cytosol] | several | 1.18.99.1 | Aliivibrio_sp._A20_bc64__testmultiplegenomes.RAST.CDS.2459 | -
maltohexaose transport via ABC system periplasm | ATP [cytosol] + H2O [cytosol] + Maltohexaose [extracellular space] -> H+ [cytosol] + ADP [cytosol] + Phosphate [cytosol] + Maltohexaose [cytosol] | several | - | (Aliivibrio_sp._A20_bc64__testmultiplegenomes.RAST.CDS.3792 or Aliivibrio_sp._A20_bc64__testmultiplegenomes.RAST.CDS.1029) or (Aliivibrio_sp._A20_bc64__testmultiplegenomes.RAST.CDS.4129 or Aliivibrio_sp._A20_bc64__testmultiplegenomes.RAST.CDS.4044 or Aliivibrio_sp._A20_bc64__testmultiplegenomes.RAST.CDS.3827 or Aliivibrio_sp._A20_bc64__testmultiplegenomes.RAST.CDS.3789) | -
Mg2 plus importing ATPase | ATP [cytosol] + H2O [cytosol] + Magnesium [extracellular space] -> H+ [cytosol] + ADP [cytosol] + Phosphate [cytosol] + Magnesium [cytosol] | several | 3.6.3.2, 7.2.2.m | unknown gene | -
NMN permease periplasm | NMN [extracellular space] <-> NMN [cytosol] | several | - | Aliivibrio_sp._A20_bc64__testmultiplegenomes.RAST.CDS.2146 | -
Nitrate reductase Ubiquinol 8 periplasm | 2 H+ [cytosol] + Nitrate [cytosol] + Ubiquinol-8 [cytosol] -> H2O [cytosol] + 2 H+ [extracellular space] + Nitrite [cytosol] + Ubiquinone-8 [cytosol] | several | 1.7.99.4 | (Aliivibrio_sp._A20_bc64__testmultiplegenomes.RAST.CDS.1383 and Aliivibrio_sp._A20_bc64__testmultiplegenomes.RAST.CDS.1384) or Aliivibrio_sp._A20_bc64__testmultiplegenomes.RAST.CDS.3904 | -
Nitrate reductase Menaquinol 8 periplasm | 2 H+ [cytosol] + Nitrate [cytosol] + Menaquinol 8 [cytosol] -> H2O [cytosol] + 2 H+ [extracellular space] + Nitrite [cytosol] + Menaquinone 8 [cytosol] | several | - | Aliivibrio_sp._A20_bc64__testmultiplegenomes.RAST.CDS.3904 or (Aliivibrio_sp._A20_bc64__testmultiplegenomes.RAST.CDS.3902 or Aliivibrio_sp._A20_bc64__testmultiplegenomes.RAST.CDS.3903 or Aliivibrio_sp._A20_bc64__testmultiplegenomes.RAST.CDS.2645) | -
3 phenylpropionate transport via proton symport reversible periplasm | H+ [extracellular space] + Phenylpropanoate [extracellular space] <-> H+ [cytosol] + Phenylpropanoate [cytosol] | several | - | Aliivibrio_sp._A20_bc64__testmultiplegenomes.RAST.CDS.922 | -
NADP transhydrogenase periplasm | 2 H+ [extracellular space] + NADH [cytosol] + NADP+ [cytosol] -> 2 H+ [cytosol] + NAD+ [cytosol] + NADPH [cytosol] | several | 1.6.1.1 | Aliivibrio_sp._A20_bc64__testmultiplegenomes.RAST.CDS.3615 or Aliivibrio_sp._A20_bc64__testmultiplegenomes.RAST.CDS.3614 or Aliivibrio_sp._A20_bc64__testmultiplegenomes.RAST.CDS.3615 or Aliivibrio_sp._A20_bc64__testmultiplegenomes.RAST.CDS.857 | -
Trimethylamine N oxide reductase menaquinol 8 periplasm | H+ [cytosol] + Menaquinol 8 [extracellular space] + Trimethylamine N-oxide [cytosol] -> H2O [cytosol] + Menaquinone 8 [extracellular space] + Trimethylamine [cytosol] | several | - | Aliivibrio_sp._A20_bc64__testmultiplegenomes.RAST.CDS.1798 | -
Trimethylamine N oxide reductase demethylmenaquinol 8 periplasm | H+ [cytosol] + 2-Demethylmenaquinol 8 [extracellular space] + Trimethylamine N-oxide [cytosol] <-> H2O [cytosol] + 2-Demethylmenaquinone 8 [extracellular space] + Trimethylamine [cytosol] | several | - | Aliivibrio_sp._A20_bc64__testmultiplegenomes.RAST.CDS.1798 | -
TRANS RXNBWI 115637cemaizeexpGLN | L-Glutamine [extracellular space] + H+ [extracellular space] <-> H+ [cytosol] + L-Glutamine [cytosol] | several | - | unknown gene | -
TRANS RXNBWI 115637cemaizeexpCYS | L-Cysteine [extracellular space] + H+ [extracellular space] <-> H+ [cytosol] + L-Cysteine [cytosol] | several | - | unknown gene | -
Biotin uptake | Biotin [extracellular space] + H+ [extracellular space] <-> H+ [cytosol] + Biotin [cytosol] | several | - | unknown gene | -
S adenosylmethionine permease SAM3 | S-Adenosyl-L-methionine [extracellular space] + H+ [extracellular space] <-> H+ [cytosol] + S-Adenosyl-L-methionine [cytosol] | several | - | unknown gene | -
L asparate transport via proton symport 3 H | L-Aspartate [extracellular space] + 3 H+ [extracellular space] -> 3 H+ [cytosol] + L-Aspartate [cytosol] | several | - | (Aliivibrio_sp._A20_bc64__testmultiplegenomes.RAST.CDS.146 or Aliivibrio_sp._A20_bc64__testmultiplegenomes.RAST.CDS.1260) or Aliivibrio_sp._A20_bc64__testmultiplegenomes.RAST.CDS.942 | -
Succintate transport via proton symport 3 H | 3 H+ [extracellular space] + Succinate [extracellular space] -> 3 H+ [cytosol] + Succinate [cytosol] | several | - | (Aliivibrio_sp._A20_bc64__testmultiplegenomes.RAST.CDS.1260 or Aliivibrio_sp._A20_bc64__testmultiplegenomes.RAST.CDS.146) or Aliivibrio_sp._A20_bc64__testmultiplegenomes.RAST.CDS.942 | -
Octadecanoate transport via proton symport | H+ [extracellular space] + Octadecanoate (n-C18:0) [extracellular space] <-> H+ [cytosol] + Octadecanoate (n-C18:0) [cytosol] | several | - | Aliivibrio_sp._A20_bc64__testmultiplegenomes.RAST.CDS.1486 or Aliivibrio_sp._A20_bc64__testmultiplegenomes.RAST.CDS.1485 or Aliivibrio_sp._A20_bc64__testmultiplegenomes.RAST.CDS.3172 | -
Hexadecanoate transport via proton symport | H+ [extracellular space] + Hexadecanoate (n-C16:0) [extracellular space] <-> H+ [cytosol] + Hexadecanoate (n-C16:0) [cytosol] | several | - | Aliivibrio_sp._A20_bc64__testmultiplegenomes.RAST.CDS.1486 or Aliivibrio_sp._A20_bc64__testmultiplegenomes.RAST.CDS.1485 or Aliivibrio_sp._A20_bc64__testmultiplegenomes.RAST.CDS.3172 | -
Tetradecanoate transport via proton symport | H+ [extracellular space] + Tetradecanoate (n-C14:0) [extracellular space] <-> H+ [cytosol] + Tetradecanoate (n-C14:0) [cytosol] | several | - | Aliivibrio_sp._A20_bc64__testmultiplegenomes.RAST.CDS.1485 or Aliivibrio_sp._A20_bc64__testmultiplegenomes.RAST.CDS.3172 or Aliivibrio_sp._A20_bc64__testmultiplegenomes.RAST.CDS.1486 | -
Fucose 1 phosphate transport via phosphate antiport | 2 Phosphate [cytosol] + L-Fucose 1-phosphate [extracellular space] <-> 2 Phosphate [extracellular space] + L-Fucose 1-phosphate [cytosol] | several | - | Aliivibrio_sp._A20_bc64__testmultiplegenomes.RAST.CDS.4164 | -
Lead Pb plus 2 ABC transporter | ATP [cytosol] + H2O [cytosol] + Pb [cytosol] -> H+ [cytosol] + ADP [cytosol] + Phosphate [cytosol] + Pb [extracellular space] | several | - | Aliivibrio_sp._A20_bc64__testmultiplegenomes.RAST.CDS.2640 or Aliivibrio_sp._A20_bc64__testmultiplegenomes.RAST.CDS.1787 | -
Methane Transport | Methane [extracellular space] <-> Methane [cytosol] | several | - | unknown gene | -
Methanol diffusion | Methanol [extracellular space] <-> Methanol [cytosol] | several | - | unknown gene | -
phosphate ABC transporter permease protein | H+ [cytosol] + Diphosphate [cytosol] -> H+ [extracellular space] + Diphosphate [extracellular space] | several | - | Aliivibrio_sp._A20_bc64__testmultiplegenomes.RAST.CDS.1060 | -
Pyridoxal transport | Pyridoxal [extracellular space] <-> Pyridoxal [cytosol] | several | - | unknown gene | -
Gly Cys ABC transporters | ATP [cytosol] + H2O [cytosol] + glycys [extracellular space] -> H+ [cytosol] + ADP [cytosol] + Phosphate [cytosol] + glycys [cytosol] | several | 3.A.1.5.- | Aliivibrio_sp._A20_bc64__testmultiplegenomes.RAST.CDS.1713 or (Aliivibrio_sp._A20_bc64__testmultiplegenomes.RAST.CDS.1714 or Aliivibrio_sp._A20_bc64__testmultiplegenomes.RAST.CDS.2875 or Aliivibrio_sp._A20_bc64__testmultiplegenomes.RAST.CDS.4001) | -
Nitrate reductase cytochrome c type 2 protons translocated | 3 H+ [extracellular space] + Nitrate [cytosol] + cytcr [cytosol] -> H2O [cytosol] + Nitrite [cytosol] + cytcox [cytosol] | several | - | (Aliivibrio_sp._A20_bc64__testmultiplegenomes.RAST.CDS.3901 or Aliivibrio_sp._A20_bc64__testmultiplegenomes.RAST.CDS.2646) or Aliivibrio_sp._A20_bc64__testmultiplegenomes.RAST.CDS.1384 or Aliivibrio_sp._A20_bc64__testmultiplegenomes.RAST.CDS.1383 or Aliivibrio_sp._A20_bc64__testmultiplegenomes.RAST.CDS.1382 or Aliivibrio_sp._A20_bc64__testmultiplegenomes.RAST.CDS.3904 or (Aliivibrio_sp._A20_bc64__testmultiplegenomes.RAST.CDS.2645 or Aliivibrio_sp._A20_bc64__testmultiplegenomes.RAST.CDS.3902 or Aliivibrio_sp._A20_bc64__testmultiplegenomes.RAST.CDS.3903) | -
ATP phosphohydrolase disaccharide importing | ATP [cytosol] + H2O [cytosol] + N,N'-diacetylchitobiose [extracellular space] -> H+ [cytosol] + ADP [cytosol] + Phosphate [cytosol] + N,N'-diacetylchitobiose [cytosol] | several | 3.6.3.18 | (Aliivibrio_sp._A20_bc64__testmultiplegenomes.RAST.CDS.1479 or Aliivibrio_sp._A20_bc64__testmultiplegenomes.RAST.CDS.290) or (Aliivibrio_sp._A20_bc64__testmultiplegenomes.RAST.CDS.1483 or Aliivibrio_sp._A20_bc64__testmultiplegenomes.RAST.CDS.286) or (Aliivibrio_sp._A20_bc64__testmultiplegenomes.RAST.CDS.1482 or Aliivibrio_sp._A20_bc64__testmultiplegenomes.RAST.CDS.287) or (Aliivibrio_sp._A20_bc64__testmultiplegenomes.RAST.CDS.289 or Aliivibrio_sp._A20_bc64__testmultiplegenomes.RAST.CDS.1480) or (Aliivibrio_sp._A20_bc64__testmultiplegenomes.RAST.CDS.288 or Aliivibrio_sp._A20_bc64__testmultiplegenomes.RAST.CDS.1481) | -
ATP phosphohydrolase polar amino acid importing | ATP [cytosol] + H2O [cytosol] + L-Lysine [extracellular space] -> H+ [cytosol] + ADP [cytosol] + Phosphate [cytosol] + L-Lysine [cytosol] | several | 3.6.3.21 | Aliivibrio_sp._A20_bc64__testmultiplegenomes.RAST.CDS.1721 or Aliivibrio_sp._A20_bc64__testmultiplegenomes.RAST.CDS.1723 | -
L lysine transport out via proton antiport reversible | H+ [extracellular space] + L-Lysine [cytosol] <-> H+ [cytosol] + L-Lysine [extracellular space] | several | - | Aliivibrio_sp._A20_bc64__testmultiplegenomes.RAST.CDS.3805 or Aliivibrio_sp._A20_bc64__testmultiplegenomes.RAST.CDS.3982 or Aliivibrio_sp._A20_bc64__testmultiplegenomes.RAST.CDS.2328 or Aliivibrio_sp._A20_bc64__testmultiplegenomes.RAST.CDS.1876 or Aliivibrio_sp._A20_bc64__testmultiplegenomes.RAST.CDS.3332 or Aliivibrio_sp._A20_bc64__testmultiplegenomes.RAST.CDS.2823 | -
LysineCadaverine antiporter periplasm | H+ [extracellular space] + L-Lysine [extracellular space] + 1,5-Diaminopentane [cytosol] <-> H+ [cytosol] + 1,5-Diaminopentane [extracellular space] + L-Lysine [cytosol] | several | - | Aliivibrio_sp._A20_bc64__testmultiplegenomes.RAST.CDS.1268 | -
nonpolar amino acid transporting ATPase | ATP [cytosol] + H2O [cytosol] + L-Proline [extracellular space] -> H+ [cytosol] + ADP [cytosol] + Phosphate [cytosol] + L-Proline [cytosol] | several | 3.6.3.22 | Aliivibrio_sp._A20_bc64__testmultiplegenomes.RAST.CDS.4083 or Aliivibrio_sp._A20_bc64__testmultiplegenomes.RAST.CDS.4084 or (Aliivibrio_sp._A20_bc64__testmultiplegenomes.RAST.CDS.4085 or Aliivibrio_sp._A20_bc64__testmultiplegenomes.RAST.CDS.2891) | -
Na plus Proline L symporter | Sodium [extracellular space] + L-Proline [extracellular space] <-> L-Proline [cytosol] + Sodium [cytosol] | several | - | Aliivibrio_sp._A20_bc64__testmultiplegenomes.RAST.CDS.3859 | -
TRANS RXNBWI 115637cemaizeexpPRO | H+ [cytosol] + L-Proline [cytosol] -> H+ [extracellular space] + L-Proline [extracellular space] | several | - | unknown gene | -
spermidine transport via ABC system | ATP [cytosol] + H2O [cytosol] + Spermidine [extracellular space] -> H+ [cytosol] + ADP [cytosol] + Phosphate [cytosol] + Spermidine [cytosol] | several | 3.6.3.31 | Aliivibrio_sp._A20_bc64__testmultiplegenomes.RAST.CDS.2045 or (Aliivibrio_sp._A20_bc64__testmultiplegenomes.RAST.CDS.2043 or Aliivibrio_sp._A20_bc64__testmultiplegenomes.RAST.CDS.2044) or (Aliivibrio_sp._A20_bc64__testmultiplegenomes.RAST.CDS.2047 or Aliivibrio_sp._A20_bc64__testmultiplegenomes.RAST.CDS.2832) or Aliivibrio_sp._A20_bc64__testmultiplegenomes.RAST.CDS.2046 | -
spermidine transport in via proton antiport | H+ [extracellular space] + Spermidine [cytosol] <-> H+ [cytosol] + Spermidine [extracellular space] | several | - | unknown gene | -
TRANS RXN 187ce | Potassium [cytosol] -> Potassium [extracellular space] | several | 1.A.1.-.- | Aliivibrio_sp._A20_bc64__testmultiplegenomes.RAST.CDS.1771 or Aliivibrio_sp._A20_bc64__testmultiplegenomes.RAST.CDS.2827 or Aliivibrio_sp._A20_bc64__testmultiplegenomes.RAST.CDS.1642 | -
TRANS RXN 3ce | H+ [extracellular space] + Potassium [extracellular space] <-> H+ [cytosol] + Potassium [cytosol] | several | 2.A.37.-.- | Aliivibrio_sp._A20_bc64__testmultiplegenomes.RAST.CDS.750 or (Aliivibrio_sp._A20_bc64__testmultiplegenomes.RAST.CDS.749 or Aliivibrio_sp._A20_bc64__testmultiplegenomes.RAST.CDS.694) | -
TRANS RXNBWI 115525cemaizeexpK plus | H+ [extracellular space] + Potassium [cytosol] -> H+ [cytosol] + Potassium [extracellular space] | several | 2.A.37.-.- | Aliivibrio_sp._A20_bc64__testmultiplegenomes.RAST.CDS.517 | -
TRANS RXNBWI 115637cemaizeexpGLT | H+ [cytosol] + L-Glutamate [cytosol] -> L-Glutamate [extracellular space] + H+ [extracellular space] | several | - | Aliivibrio_sp._A20_bc64__testmultiplegenomes.RAST.CDS.2381 or Aliivibrio_sp._A20_bc64__testmultiplegenomes.RAST.CDS.2246 | -
Na plus glutamate symport | L-Glutamate [extracellular space] + Sodium [extracellular space] <-> L-Glutamate [cytosol] + Sodium [cytosol] | several | - | Aliivibrio_sp._A20_bc64__testmultiplegenomes.RAST.CDS.88 or (Aliivibrio_sp._A20_bc64__testmultiplegenomes.RAST.CDS.2777 or Aliivibrio_sp._A20_bc64__testmultiplegenomes.RAST.CDS.2246 or Aliivibrio_sp._A20_bc64__testmultiplegenomes.RAST.CDS.3613 or Aliivibrio_sp._A20_bc64__testmultiplegenomes.RAST.CDS.2381 or Aliivibrio_sp._A20_bc64__testmultiplegenomes.RAST.CDS.3555) | -
Copper transporting ATPase | ATP [cytosol] + H2O [cytosol] + Copper [cytosol] -> H+ [cytosol] + ADP [cytosol] + Phosphate [cytosol] + Copper [extracellular space] | several | 3.6.3.-, 3.6.3.4, 3.A.3.-.- | Aliivibrio_sp._A20_bc64__testmultiplegenomes.RAST.CDS.1787 or Aliivibrio_sp._A20_bc64__testmultiplegenomes.RAST.CDS.2056 or Aliivibrio_sp._A20_bc64__testmultiplegenomes.RAST.CDS.2640 | -
Copper transport via ABC system | ATP [cytosol] + H2O [cytosol] + Copper [extracellular space] -> H+ [cytosol] + ADP [cytosol] + Phosphate [cytosol] + Copper [cytosol] | several | - | Aliivibrio_sp._A20_bc64__testmultiplegenomes.RAST.CDS.1787 or Aliivibrio_sp._A20_bc64__testmultiplegenomes.RAST.CDS.2640 or Aliivibrio_sp._A20_bc64__testmultiplegenomes.RAST.CDS.2056 | -
formate transport in via proton symport | Formate [extracellular space] + H+ [extracellular space] <-> H+ [cytosol] + Formate [cytosol] | several | - | Aliivibrio_sp._A20_bc64__testmultiplegenomes.RAST.CDS.1719 | -
formate dehydrogenase quinone 8 2 protons | 3 H+ [cytosol] + Formate [cytosol] + Ubiquinone-8 [cytosol] -> 2 H+ [extracellular space] + CO2 [cytosol] + Ubiquinol-8 [cytosol] | several | 1.2.2.1 | Aliivibrio_sp._A20_bc64__testmultiplegenomes.RAST.CDS.1981 | -
TRANS RXN 213ce | Oxalate [extracellular space] + Formate [cytosol] <-> Formate [extracellular space] + Oxalate [cytosol] | several | - | Aliivibrio_sp._A20_bc64__testmultiplegenomes.RAST.CDS.3640 | -

Subsystem: Transport